One subsystem of 168471.0 (lanl/friendlyNets), a genome-scale metabolic model of Laribacter hongkongensis: 6 reactions and 5 genes.
The model file names no subsystems; reactions are grouped by the subsystem or pathway that their identifiers have in BiGG, VMH, KEGG or MetaCyc, so a group may be only a fragment of its pathway.

1. pyridoxine 5'-phosphate synthase, EC 2.6.99.2
   1-deoxy-D-xylulose5-phosphate + 3-Amino-2-oxopropyl phosphate → Pyridoxine phosphate + 2 H2O + Phosphate + H+  (cytosol)
   Genes: WP_012696943.1

2. Pyridoxine 5-phosphate:oxygen oxidoreductase (deaminating), EC 1.4.3.5
   O2 + Pyridoxine phosphate → Pyridoxal phosphate + H2O2  (cytosol)
   Genes: WP_027823339.1

3. Pyridoxamine-5'-phosphate:oxygen oxidoreductase (deaminating), EC 1.4.3.5
   Pyridoxamine phosphate + H2O + O2 → Pyridoxal phosphate + NH3 + H2O2  (cytosol)
   Genes: WP_027823339.1

4. NAD-dependent threonine 4-phosphate dehydrogenase, EC 1.1.1.262
   4-(Phosphonooxy)-threonine + NAD ⇌ 2-Amino-3-oxo-4-phosphonooxybutyrate + NADH + H+  (cytosol)
   Genes: WP_088861674.1

5. O-Phospho-4-hydroxy-L-threonine phospho-lyase (adding water), EC 4.2.3.1
   H2O + 4-(Phosphonooxy)-threonine → 4-Hydroxy-L-threonine + Phosphate  (cytosol)
   Genes: WP_088860077.1

6. O-Phospho-4-hydroxy-L-threonine:2-oxoglutarate aminotransferase, EC 2.6.1.52
   2-Oxoglutarate + 4-(Phosphonooxy)-threonine ⇌ 2-Oxo-3-hydroxy-4-phosphobutanoate + L-Glutamate  (cytosol)
   Genes: WP_088860832.1

Subsystem: Vitamin B6 metabolism